TBhypo3815_SEED_model (celawson87/reverseEcology): Porphyrin and chlorophyll metabolism
Organism: an organism or community that the file does not name
18 reactions and 16 genes.
The model file names no subsystems; reactions are grouped by the subsystem or pathway that their identifiers have in BiGG, VMH, KEGG or MetaCyc, so a group may be only a fragment of its pathway.

1. Nicotinate-nucleotide:dimethylbenzimidazole, EC 2.4.2.21
   Dimethylbenzimidazole + Nicotinate ribonucleotide <=> H+ + Niacin + alpha-Ribazole 5'-phosphate  (cytosol_0)
   Genes: TBhypo3815_CDS_1193

2. 5-Aminolevulinate hydro-lyase(adding 5-aminolevulinate and, EC 4.2.1.24
   2 5-Aminolevulinate => H+ + 2 H2O + Porphobilinogen  (cytosol_0)
   Genes: TBhypo3815_CDS_669

3. Uroporphyrinogen I carboxy-lyase, EC 4.1.1.37
   4 H+ + UroporphyrinogenI <=> CoproporphyrinogenI + 4 CO2  (cytosol_0)
   Genes: TBhypo3815_CDS_58

4. cob(I)alamin adenosyltransferase, EC 2.5.1.17
   ATP + Cbl <=> Triphosphate + Calomide  (cytosol_0)
   Genes: TBhypo3815_CDS_660

5. Adenosylcobalamin 5'-phosphate synthase, EC 2.7.8.26
   Adenosylcobinamide-GDP + alpha-Ribazole <=> GMP + Calomide  (cytosol_0)
   Genes: TBhypo3815_CDS_1194

6. ATP:cobinamide Cobeta-adenosyltransferase, EC 2.5.1.17
   ATP + Cobinamide <=> Adenosyl cobinamide + Triphosphate  (cytosol_0)
   Genes: TBhypo3815_CDS_660

7. ATP:cob(I)yrinic acid-a,c-diamide Cobeta-adenosyltransferase, EC 2.5.1.17
   ATP + Cob(I)yrinate diamide <=> Adenosyl cobyrinate diamide + Triphosphate  (cytosol_0)
   Genes: TBhypo3815_CDS_660

8. rxn04413, EC 2.7.1.156
   Adenosyl cobinamide + GTP <=> H+ + Adenosyl cobinamide phosphate + GDP  (cytosol_0)
   Genes: TBhypo3815_CDS_884

9. Adenosyl cobinamide phosphate guanyltransferase, EC 2.7.7.62
   H+ + Adenosyl cobinamide phosphate + GTP <=> Adenosylcobinamide-GDP + PPi  (cytosol_0)
   Genes: TBhypo3815_CDS_884

10. Adenosyl cobinamide kinase, EC 2.7.1.156
   ATP + Adenosyl cobinamide <=> H+ + Adenosyl cobinamide phosphate + ADP  (cytosol_0)
   Genes: TBhypo3815_CDS_884

11. (S)-4-Amino-5-oxopentanoate 4,5-aminomutase, EC 5.4.3.8
   5-Aminolevulinate <=> L-Glutamate1-semialdehyde  (cytosol_0)
   Genes: TBhypo3815_CDS_2186 or TBhypo3815_CDS_2430 or TBhypo3815_CDS_1000 or TBhypo3815_CDS_1537 or TBhypo3815_CDS_279 or TBhypo3815_CDS_1133

12. Hydroxymethylbilane hydro-lyase(cyclizing), EC 4.2.1.75
   Hydroxymethylbilane <=> UroporphyrinogenIII + H2O  (cytosol_0)
   Genes: TBhypo3815_CDS_1140

13. S-Adenosyl-L-methionine:uroporphyrin-III C-methyltransferase, EC 2.1.1.107
   UroporphyrinogenIII + 2 S-Adenosyl-L-methionine <=> 2 H+ + 2 S-Adenosyl-homocysteine + Precorrin 2  (cytosol_0)
   Genes: TBhypo3815_CDS_1140

14. S-Adenosyl-L-methionine:uroporphyrin-III C-methyltransferase, EC 1.3.1.76
   NAD + Precorrin 2 <=> H+ + NADH + Sirohydrochlorin  (cytosol_0)
   Genes: TBhypo3815_CDS_1140

15. Uroporphyrinogen-III carboxy-lyase, EC 4.1.1.37
   UroporphyrinogenIII + 4 H+ <=> CoproporphyrinogenIII + 4 CO2  (cytosol_0)
   Genes: TBhypo3815_CDS_58

16. Coproporphyrinogen:oxygen oxidoreductase(decarboxylating), EC 1.3.3.3
   2 H+ + CoproporphyrinogenIII + O2 <=> 2 H2O + 2 CO2 + ProtoporphyrinogenIX  (cytosol_0)
   Genes: TBhypo3815_CDS_1544

17. Protoporphyrinogen-IX:oxygen oxidoreductase, EC 1.3.3.4
   3 O2 + 2 ProtoporphyrinogenIX <=> 6 H2O + 2 Protoporphyrin  (cytosol_0)
   Genes: TBhypo3815_CDS_56

18. Protoporphyrin ferro-lyase, EC 4.99.1.1
   Fe2+ + Protoporphyrin <=> Heme + 2 H+  (cytosol_0)
   Genes: TBhypo3815_CDS_57